Fatty acid oxidation in Enterococcus faecium 1230933
Subsystem of AGORA2 Enterococcus faecium 1230933, a genome-scale metabolic model of Enterococcus faecium 1230933, version 2.01. It holds 20 reactions and 11 genes.

1. acetyl-CoA C-acyltransferase (butanoyl-CoA) (r) (ACACT2r), EC 2.3.1.16
   Acetyl-CoA + Butanoyl-CoA ⇌ 3-Oxohexanoyl-CoA + Coenzyme A  (cytosol)
   Genes: (WP_033795106.1 or EFPG_RS00285) or EFPG_RS00285
   MetaNetX MNXR343

2. acetyl-CoA C-acyltransferase (hexanoyl-CoA) (r) (ACACT3r), EC 2.3.1.16
   Acetyl-CoA + Hexanoyl-CoA (n-C6:0CoA) ⇌ 3-Oxooctanoyl-CoA + Coenzyme A  (cytosol)
   Genes: WP_033795106.1 or EFPG_RS00285
   MetaNetX MNXR344

3. acetyl-CoA C-acyltransferase (octanoyl-CoA) (r) (ACACT4r), EC 2.3.1.16
   Acetyl-CoA + Octanoyl-CoA (n-C8:0CoA) ⇌ 3-Oxodecanoyl-CoA + Coenzyme A  (cytosol)
   Genes: WP_033795106.1 or EFPG_RS00285
   MetaNetX MNXR345

4. acetyl-CoA C-acyltransferase (decanoyl-CoA) (r) (ACACT5r), EC 2.3.1.16
   Acetyl-CoA + Decanoyl-CoA (n-C10:0CoA) ⇌ 3-Oxododecanoyl-CoA + Coenzyme A  (cytosol)
   Genes: EFPG_RS00285 or WP_033795106.1
   MetaNetX MNXR346

5. acetyl-CoA C-acyltransferase (dodecanoyl-CoA) (r) (ACACT6r), EC 2.3.1.16
   Acetyl-CoA + Dodecanoyl-CoA (n-C12:0CoA) ⇌ 3-Oxotetradecanoyl-CoA + Coenzyme A  (cytosol)
   Genes: WP_033795106.1 or EFPG_RS00285
   MetaNetX MNXR347

6. acetyl-CoA C-acyltransferase (tetradecanoyl-CoA) (r) (ACACT7r), EC 2.3.1.16
   Acetyl-CoA + Tetradecanoyl-CoA (n-C14:0CoA) ⇌ 3-oxopalmitoyl-CoA(4-) + Coenzyme A  (cytosol)
   Genes: EFPG_RS00285 or WP_033795106.1
   MetaNetX MNXR348

7. O-Acylcarnitine acylhydrolase (ACAH)
   Water + O-Acylcarnitine ⇌ R total + L-Carnitine + proton  (cytosol)
   Genes: EFPG_RS10485

8. Acetyl Coenzyme A Acp Transacylase (ACOATA), EC 2.3.1.38
   acyl carrier protein + Acetyl-CoA ⇌ Acetyl-ACP + Coenzyme A  (cytosol)
   Genes: EFPG_RS11525 and EFPG_RS11545
   MetaNetX MNXR35617

9. fatty-acid-CoA thioesterase (hexadecanoate) (FACOAE160), EC 3.1.2.2, 3.1.2.22
   Water + Palmitoyl-CoA (n-C16:0CoA) → Coenzyme A + proton + Hexadecanoate (n-C16:0)  (cytosol)
   Genes: WP_002289317.1
   Rhea 16648; KEGG R01274; MetaNetX MNXR99131

10. fatty-acid-CoA thioesterase (octadecanoate) (FACOAE180), EC 3.1.2.2
   Water + Stearoyl-CoA (n-C18:0CoA) → Coenzyme A + proton + octadecanoate (n-C18:0)  (cytosol)
   Genes: WP_002289317.1
   Rhea 30142; KEGG R08174; MetaNetX MNXR99133

11. fatty-acid-CoA thioesterase (octadecenoate) (FACOAE181)
   Water + Octadecenoyl-CoA (n-C18:1CoA) → Coenzyme A + proton + octadecenoate (n-C18:1)  (cytosol)
   Genes: WP_002289317.1
   MetaNetX MNXR99134

12. Palmitoyl Coenzyme A Hydrolase (HMR_0350), EC 3.1.2.2
   Water + alpha-Linolenoyl-CoA → Coenzyme A + proton + alpha-linolenate  (cytosol)
   Genes: WP_002289317.1

13. Palmitoyl Coenzyme A Hydrolase (HMR_0362), EC 3.1.2.2
   Water + timnodonyl coenzyme A → Coenzyme A + proton + timnodonic acid C20:5, n-3  (cytosol)
   Genes: WP_002289317.1

14. Palmitoyl Coenzyme A Hydrolase (HMR_0378), EC 3.1.2.2
   cervonyl coenzyme A + Water → Coenzyme A + cervonic acid, C22:6 n-3 + proton  (cytosol)
   Genes: WP_002289317.1

15. Palmitoyl Coenzyme A Hydrolase (HMR_0398), EC 3.1.2.2
   Water + linoleic coenzyme A → Coenzyme A + proton + linoleate  (cytosol)
   Genes: WP_002289317.1

16. Palmitoyl Coenzyme A Hydrolase (HMR_0402), EC 3.1.2.2
   Water + gamma-linolenoyl-CoA(4-) → Coenzyme A + proton + gamma-linolenate  (cytosol)
   Genes: WP_002289317.1

17. Palmitoyl Coenzyme A Hydrolase (HMR_0406), EC 3.1.2.2
   dihomo-gamma-linolenyl coenzyme A + Water → Coenzyme A + dihomo-gamma-linolenic acid (n-6) + proton  (cytosol)
   Genes: WP_002289317.1

18. Palmitoyl Coenzyme A Hydrolase (HMR_0410), EC 3.1.2.2
   arachidonoyl-CoA(4-) + Water → arachidonate + Coenzyme A + proton  (cytosol)
   Genes: WP_002289317.1

19. Malonyl Coenzyme A-Acp Transacylase (MCOATA), EC 2.3.1.85
   acyl carrier protein + Malonyl-CoA ⇌ Coenzyme A + Malonyl-[acyl-carrier protein]  (cytosol)
   Genes: EFPG_RS11535 or EFPG_RS05245 or WP_002287616.1
   MetaNetX MNXR35619

20. Palmitoyl-CoA:retinol O-acyltransferase (PCOAAT)
   O2 + Palmitoyl-CoA (n-C16:0CoA) + All-trans-Retinol → Retinyl Palmitate + Coenzyme A + Water  (cytosol)
   Genes: pta [WP_002287068.1] or EFPG_RS06720